# De Novo Triacylglycerol Biosynthesis TG(a-21:0/i-17:0/i-12:0) (SMP0038549, PW039453)

Organism: Homo sapiens
Category: Metabolic

## Reactions and transport
1. NADH + Dihydroxyacetone phosphate + Hydrogen Ion => NAD + Glycerol 3-phosphate; enzyme: Glycerol-3-phosphate dehydrogenase [NAD(+)], cytoplasmic (GPD1)
2. Anteisoheneicosanoyl-CoA + Glycerol 3-phosphate => Coenzyme A + LPA(a-21:0/0:0); enzyme: Glycerol-3-phosphate acyltransferase 1, mitochondrial (GPAM)
3. Isoheptadecanoyl-CoA + LPA(a-21:0/0:0) => Coenzyme A + PA(a-21:0/i-17:0); enzyme: 1-acyl-sn-glycerol-3-phosphate acyltransferase alpha (AGPAT1)
4. PA(a-21:0/i-17:0) + Water => DG(a-21:0/i-17:0/0:0) + Phosphate; enzyme: Phosphatidate phosphatase LPIN1 (LPIN1)
5. DG(a-21:0/i-17:0/0:0) + Isododecanoyl-CoA => Coenzyme A + TG(a-21:0/i-17:0/i-12:0); enzyme: Diacylglycerol O-acyltransferase 1 (DGAT1)

## Linked pathways
Glycolysis via Dihydroxyacetone phosphate

## Proteins
Glycerol-3-phosphate acyltransferase 1, mitochondrial (GPAM, Q9HCL2); Glycerol-3-phosphate dehydrogenase [NAD(+)], cytoplasmic (GPD1, P21695); 1-acyl-sn-glycerol-3-phosphate acyltransferase alpha (AGPAT1, Q99943); Diacylglycerol O-acyltransferase 1 (DGAT1, O75907); Phosphatidate phosphatase LPIN1 (LPIN1, Q14693)

## Metabolites
Anteisoheneicosanoyl-CoA; Coenzyme A; DG(a-21:0/i-17:0/0:0); Dihydroxyacetone phosphate; Glycerol 3-phosphate; Hydrogen Ion; Isododecanoyl-CoA; Isoheptadecanoyl-CoA; LPA(a-21:0/0:0); NAD; NADH; PA(a-21:0/i-17:0); Phosphate; TG(a-21:0/i-17:0/i-12:0); Water

## Description
A triglyceride (TG, triacylglycerol, TAG, or triacylglyceride) is an ester derived from glycerol and three fatty acids. Triglycerides are the main constituents of body fat in humans and other animals, as well as vegetable fat. They are also present in the blood to enable the bidirectional transference of adipose fat and blood glucose from the liver, and are a major component of human skin oils. (Wikipedia) De novo biosynthesis of triglycerides is also known as the phosphatidic acid pathway, and it is mainly associated with the liver and adipose tissue. All membrane-localized enzymes are coloured dark green in the image. First, dihydroxyacetone phosphate (or glycerone phosphate) from glycolysis is used by the cytosolic enzyme glycerol-3-phosphate dehydrogenase [NAD(+)] to synthesize sn-glycerol 3-phosphate. Second, the mitochondrial outer membrane enzyme glycerol-3-phosphate acyltransferase esterifies an acyl-group to the sn-1 position of sn-glycerol 3-phosphate to form 1-acyl-sn-glycerol 3-phosphate (lysophosphatidic acid or LPA). The next three steps are localized to the endoplasmic reticulum membrane. The enzyme 1-acyl-sn-glycerol-3-phosphate acyltransferase converts LPA into phosphatidic acid (1,2-diacyl-sn-glycerol 3-phosphate) by esterifying an acyl-group to the sn-2 position of the glycerol backbone. Next, magnesium-dependent phosphatidate phosphatase catalyzes the conversion of phosphatidic acid into diacylglycerol. Last, the enzyme diacylglycerol O-acyltransferase synthesizes triacylglycerol from diacylglycerol and a fatty acyl-CoA.

## References
PMID 18238778, PMID 21873652, PMID 16214399, PMID 8944226, PMID 24549054, PMID 7772607, PMID 14702039, PMID 17974005